Cardiolipin Biosynthesis CL(8:0/i-13:0/16:0/i-22:0) (SMP0432514)

Organism: Mus musculus
Category: Metabolite Pathway / Metabolic

Description
Cardiolipin (CL) is an important component of the inner mitochondrial membrane where it constitutes about 20% of the total lipid composition. It is essential for the optimal function of numerous enzymes that are involved in mitochondrial energy metabolism (Wikipedia). Cardiolipin biosynthesis occurs mainly in the mitochondria, but there also exists an alternative synthesis route for CDP-diacylglycerol that takes place in the endoplasmic reticulum. This second route may supplement this pathway. All membrane-localized enzymes are coloured dark green in the image. First, dihydroxyacetone phosphate (or glycerone phosphate) from glycolysis is used by the cytosolic enzyme glycerol-3-phosphate dehydrogenase [NAD(+)] to synthesize sn-glycerol 3-phosphate. Second, the mitochondrial outer membrane enzyme glycerol-3-phosphate acyltransferase esterifies an acyl-group to the sn-1 position of sn-glycerol 3-phosphate to form 1-acyl-sn-glycerol 3-phosphate (lysophosphatidic acid or LPA). Third, the enzyme 1-acyl-sn-glycerol-3-phosphate acyltransferase converts LPA into phosphatidic acid (PA or 1,2-diacyl-sn-glycerol 3-phosphate) by esterifying an acyl-group to the sn-2 position of the glycerol backbone. PA is then transferred to the inner mitochondrial membrane to continue cardiolipin synthesis. Fourth, magnesium-dependent phosphatidate cytidylyltransferase catalyzes the conversion of PA into CDP-diacylglycerol. Fifth, CDP-diacylglycerol--glycerol-3-phosphate 3-phosphatidyltransferase synthesizes phosphatidylglycerophosphate (PGP). Sixth, phosphatidylglycerophosphatase and protein-tyrosine phosphatase dephosphorylates PGP to form phosphatidylglycerol (PG). Last, cardiolipin synthase catalyzes the synthesis of cardiolipin by transferring a phosphatidyl group from a second CDP-diacylglycerol to PG. It requires a divalent metal cation cofactor.

References
PMID 3027100, PMID 3755721, PMID 3015943, PMID 1721057, PMID 16682971, PMID 16141072